gapfilled_cpd00050_c0 (C-CoMP-STC/GEM-mit1002), a genome-scale metabolic model of an organism or community that the file does not name: subsystems with one or two reactions
The model file names no subsystems; reactions are grouped by the subsystem or pathway that their identifiers have in BiGG, VMH, KEGG or MetaCyc, so a group may be only a fragment of its pathway.

Biosynthesis of siderophore group nonribosomal peptides
1. Isochorismate pyruvate-hydrolase (rxn02177_c0), EC 3.3.2.1
   H2O + Isochorismate => Pyruvate + 2,3-Dihydroxy-2,3-dihydrobenzoate  (cytosol)
   Genes: 2469 or 2468

glycerol-3-phosphate to cytochrome bo oxidase electron transfer
1. sn-glycerol 3-phosphate:ubiquinone-8 oxidoreductase (rxn08556_c0), EC 1.1.5.3, 1.1.99.5
   Glycerol-3-phosphate + Ubiquinone-8 => Glycerone-phosphate + Ubiquinol-8  (cytosol)
   Genes: 193
2. anaerobic glycerol-3-phosphate dehydrogenase (rxn08558_c0), EC 1.1.5.3, 1.1.99.5
   Glycerol-3-phosphate + 2-Demethylmenaquinone 8 => Glycerone-phosphate + 2-Demethylmenaquinol 8  (cytosol)
   Genes: 193

superpathway of (Kdo)2-lipid A biosynthesis
1. D-arabinose-5-phosphate aldose-ketose-isomerase (rxn01117_c0), EC 5.3.1.13
   D-Arabinose5-phosphate <=> D-Ribulose5-phosphate  (cytosol)
   Genes: 812

(aminomethyl)phosphonate degradation
1. diphosphate phosphohydrolase (rxn00001_c0), EC 3.6.1.1
   H2O + PPi => 2 Phosphate + H+  (cytosol)
   Genes: 163

Taurine and hypotaurine metabolism
1. ATP:acetate phosphotransferase (rxn00225_c0), EC 2.7.2.1, 2.7.2.15
   ATP + Acetate <=> ADP + Acetylphosphate  (cytosol)
   Genes: 1420
2. acetyl-CoA:phosphate acetyltransferase (rxn00173_c0), EC 2.3.1.8
   Phosphate + Acetyl-CoA <=> CoA + Acetylphosphate  (cytosol)
   Genes: 1421

2-deoxy-D-glucose 6-phosphate degradation
1. 2-deoxy-D-gluconate 3-dehydrogenase (rxn02842_c0), EC 1.1.1.125
   NAD + 2-Deoxy-D-gluconate <=> NADH + H+ + 3-Dehydro-2-deoxy-D-gluconate  (cytosol)
   Genes: 3196 or 2340

sporopollenin precursors biosynthesis
1. lauroyl-CoA hydrolase (rxn08440_c0), EC 3.1.2.2
   H2O + Lauroyl-CoA => CoA + H+ + ddca  (cytosol)
   Genes: 1938

Cyanoamino acid metabolism
1. (5-Glutamyl)-peptide:amino-acid 5-glutamyltransferase (rxn02791_c0), EC 2.3.2.2
   L-Glutamate + L-3-Cyanoalanine <=> H2O + gamma-Glutamyl-beta-cyanoalanine  (cytosol)
   Genes: 521 or 1529 or 2173 or 402

L-lysine biosynthesis I
1. L-Aspartate-4-semialdehyde hydro-lyase (adding pyruvate and cyclizing) (rxn01644_c0), EC 4.2.1.52
   Pyruvate + L-Aspartate4-semialdehyde => 2 H2O + H+ + Dihydrodipicolinate  (cytosol)
   Genes: 2122

glycerol degradation I
1. glycerol transport in/out via diffusion reversible (rxn05581_c0)
   Glycerol [cytosol] <=> Glycerol [extracellular]
   Genes: 3158

superpathway of phospholipid biosynthesis I (bacteria)
1. acyl-CoA:sn-glycerol-3-phosphate 1-O-acyltransferase (rxn10204_c0), EC 2.3.1.15
   Glycerol-3-phosphate + strcoa => CoA + 1-octadecanoyl-sn-glycerol 3-phosphate  (cytosol)
   Genes: 3918

Aminobenzoate degradation
1. Acylamide aminohydrolase (rxn03869_c0), EC 3.5.1.4
   H2O + Benzamide => NH3 + Benzoate  (cytosol)
   Genes: 3639
2. 4-Nitrophenyl phosphate phosphohydrolase (rxn02166_c0), EC 3.1.3.1, 3.1.3.2, 3.1.3.41
   H2O + 4-Nitrophenyl phosphate => Phosphate + PNP  (cytosol)
   Genes: 2338 or 2948 or 2731

1,3-propanediol biosynthesis (engineered)
1. D-glucose transport in via proton symport (rxn05573_c0)
   D-Glucose [extracellular] + H+ [extracellular] <=> D-Glucose [cytosol] + H+ [cytosol]
   Genes: 3049

Carbon fixation pathways in prokaryotes
1. propanoyl-CoA:NADP+ 2-oxidoreductase (rxn00668_c0), EC 1.3.1.-, 1.3.1.84
   NADPH + Acrylyl-CoA <=> NADP + Propionyl-CoA  (cytosol)
   Genes: 2424
2. Succinate:(acceptor) oxidoreductase (rxn00288_c0), EC 1.3.99.1
   Fumarate + FADH2 => FAD + Succinate + H+  (cytosol)
   Genes: 1866 or 1865

superoxide radicals degradation
1. Superoxide:superoxide oxidoreductase (rxn00206_c0), EC 1.15.1.1
   O2 + H2O2 => 2 H+ + 2 O2-  (cytosol)
   Genes: 2966 or 1199

Geraniol degradation
1. Geranoyl-CoA:carbon-dioxide ligase (ADP-forming) (rxn02497_c0), EC 6.4.1.5
   ATP + H2CO3 + Geranoyl-CoA => ADP + Phosphate + H+ + Isohexenyl-glutaconyl-CoA  (cytosol)
   Genes: 753
2. 3-hydroxy-3-(4-methylpent-3-en-1-yl)glutaryl-CoA acetate-lyase (7-methyl-3-oxooct-6-enoyl-CoA-forming) (rxn07879_c0), EC 4.1.3.26, 4.1.3.4
   3-Hydroxy-3-(4-methylpent-3-en-1-yl)glutaryl-CoA <=> Acetate + 7-Methyl-3-oxo-6-octenoyl-CoA  (cytosol)
   Genes: 1601

Aminoacyl-tRNA biosynthesis
1. L-Proline:tRNA(Pro) ligase (AMP-forming) (rxn06445_c0), EC 6.1.1.15
   ATP + L-Proline + tRNA(Pro) => PPi + AMP + 2 H+ + L-Prolyl-tRNA(Pro)  (cytosol)
   Genes: 2674

rubber biosynthesis
1. Farnesyl diphosphate:Isopentenyl diphosphate farnesyl cistransferase (rxn03843_c0), EC 2.5.1.-
   Isopentenyldiphosphate + Farnesyldiphosphate => PPi + H+ + trans,trans,cis-Geranylgeranyl diphosphate  (cytosol)
   Genes: 982

glycerol degradation V
1. Phosphoenolpyruvate:glycerone phosphotransferase (rxn00745_c0), EC 2.7.1.121
   Phosphoenolpyruvate + Glycerone <=> Pyruvate + Glycerone-phosphate  (cytosol)
   Genes: 803

D-Glutamine and D-glutamate metabolism
1. UDP-N-acetylmuramate:L-alanine ligase (ADP-forming) (rxn02286_c0), EC 6.3.2.8
   ATP + L-Alanine + UDP-MurNAc => ADP + Phosphate + H+ + UDP-N-acetylmuramoyl-L-alanine  (cytosol)
   Genes: 2921
2. UDP-N-acetylmuramoyl-L-alanine:D-glutamate ligase(ADP-forming) (rxn02008_c0), EC 6.3.2.9
   ATP + D-Glutamate + UDP-N-acetylmuramoyl-L-alanine => ADP + Phosphate + H+ + UDP-N-acetylmuramoyl-L-alanyl-D-glutamate  (cytosol)
   Genes: 2924

formaldehyde oxidation II (glutathione-dependent)
1. S-(hydroxymethyl)glutathione:NADP+ oxidoreductase (rxn04938_c0), EC 1.1.1.284
   NADP + S-(Hydroxymethyl)glutathione <=> NADPH + H+ + S-Formylglutathione  (cytosol)
   Genes: 2985

heterolactic fermentation
1. rxn11040 (rxn11040_c0), EC 1.1.1.343, 1.1.1.44
   NAD + 6-Phospho-D-gluconate => NADH + CO2 + D-Ribulose5-phosphate  (cytosol)
   Genes: 2314

ATP biosynthesis
1. F(1)-ATPase (rxn08173_c0), EC 3.6.3.14, 7.1.2.2
   ADP [cytosol] + Phosphate [cytosol] + 4 H+ [extracellular] <=> H2O [cytosol] + ATP [cytosol] + 3 H+ [cytosol]
   Genes: 3996 or 3997 or 3998 or (3995 and 3992 and 3999 and 3993 and 3991 and 3994)

adenosylcobalamin biosynthesis II (aerobic)
1. S-adenosyl-L-methionine:uroporphyrinogen-III C-methyltransferase (rxn05005_c0), EC 2.1.1.107
   S-Adenosyl-L-methionine + UroporphyrinogenIII <=> S-Adenosyl-homocysteine + H+ + Precorrin 1  (cytosol)
   Genes: 645 or 682
2. S-adenosyl-L-methionine:precorrin-1 C-methyltransferase (rxn05006_c0), EC 2.1.1.107
   S-Adenosyl-L-methionine + Precorrin 1 <=> S-Adenosyl-homocysteine + Precorrin 2  (cytosol)
   Genes: 645 or 682

superpathway of methylglyoxal degradation
1. D-lactate dehydrogenase (rxn08783_c0), EC 1.1.-.-, 1.1.2.4, 1.1.5.-
   D-Lactate + Ubiquinone-8 => Pyruvate + Ubiquinol-8  (cytosol)
   Genes: 3222 or 1895 or 2582

aerobic respiration I (cytochrome c)
1. dihydronicotinamide adenine dinucleotide-coenzyme Q reductase (rxn08975_c0), EC 1.6.5.2, 1.6.5.3, 1.6.5.9
   NADH + H+ + Ubiquinone-8 => NAD + Ubiquinol-8  (cytosol)
   Genes: 1625 or 3770 or 2250 or 3764
2. fumarate reductase complex (i.e. FRD, involved in anaerobic respiration, repressed in aerobic respiration) (rxn09272_c0), EC 1.3.5.1, 1.3.99.1
   Succinate + Ubiquinone-8 <=> Fumarate + Ubiquinol-8  (cytosol)
   Genes: (1866 and 1865) or 1868 or 1867

Biosynthesis of unsaturated fatty acids
1. Stearoyl-CoA hydrolase (rxn08444_c0), EC 3.1.2.2
   H2O + strcoa => CoA + H+ + ocdca  (cytosol)
   Genes: 1938

ophiobolin F biosynthesis
1. geranylgeranyl-diphosphate:isopentenyl-diphosphate transtransferase (rxn05287_c0), EC 2.5.1.81
   Isopentenyldiphosphate + Geranylgeranyl diphosphate => PPi + H+ + pendp  (cytosol)
   Genes: 559

enterobacterial common antigen biosynthesis
1. UDP-N-acetyl-D-glucosamine:undecaprenyl-phosphate N-acetyl-D-glucosamine phosphotransferase (rxn08040_c0), EC 2.7.8.33
   UDP-N-acetylglucosamine + Undecaprenylphosphate <=> UMP + Undecaprenyl diphospho N-acetyl-glucosamine  (cytosol)
   Genes: 953

phenylmercury acetate degradation
1. Hg:NADP+ oxidoreductase (rxn02021_c0), EC 1.16.1.1
   NADP + Hg <=> NADPH + H+ + Hg2+  (cytosol)
   Genes: 1976

long-chain fatty acid activation
1. acyl-coenzyme A ligase (rxn09449_c0), EC 6.2.1.3
   ATP + CoA + ocdca => PPi + AMP + H+ + strcoa  (cytosol)
   Genes: 2502 or 3251 or 2279 or 2454 or 744 or 2455 or 781
2. acyl-coenzyme A ligase (rxn05736_c0), EC 6.2.1.3
   ATP + CoA + Myristic acid => PPi + AMP + H+ + Myristoyl-CoA  (cytosol)
   Genes: 2502 or 3251 or 2279 or 2454 or 744 or 2455 or 781

L-valine degradation I
1. isobutyryl-CoA dehydrogenase (rxn01924_c0), EC 1.3.8.-
   FADH2 + Methacrylyl-CoA => FAD + H+ + Isobutyryl-CoA  (cytosol)
   Genes: 1899

Styrene degradation
1. AMID5 (rxn03839_c0), EC 3.5.1.4
   H2O + Acrylamide => NH3 + Acrylate  (cytosol)
   Genes: 3639

superpathway of histidine, purine, and pyrimidine biosynthesis
1. (S)-dihydroorotate:quinone oxidoreductase (rxn08335_c0), EC 1.3.3.1, 1.3.5.2
   S-Dihydroorotate + Ubiquinone-8 => Orotate + Ubiquinol-8  (cytosol)
   Genes: 1954

9-decynoate biosynthesis
1. acyl-[acyl-carrier-protein] synthetase  (n-C10:0) (rxn08021_c0), EC 6.2.1.20
   ATP + Decanoate + ACP => PPi + AMP + H+ + Decanoyl-ACP  (cytosol)
   Genes: 1665

sedoheptulose bisphosphate bypass
1. ATP:Sedoheptulose 7-phosphate 1-phosphotransferase (rxn01343_c0), EC 2.7.1.11
   ATP + Sedoheptulose7-phosphate => ADP + H+ + Sedoheptulose 1,7-bisphosphate  (cytosol)
   Genes: 1912

pentose phosphate pathway (oxidative branch) I
1. D-glucose-6-phosphate:NADP+ 1-oxidoreductase (rxn00604_c0), EC 1.1.1.363, 1.1.1.49
   NADP + D-glucose-6-phosphate <=> NADPH + H+ + 6-phospho-D-glucono-1-5-lactone  (cytosol)
   Genes: 2324

beta-alanine biosynthesis II
1. Propanoate:CoA ligase (AMP-forming) (rxn00674_c0), EC 6.2.1.1, 6.2.1.17
   ATP + CoA + Propionate => PPi + AMP + H+ + Propionyl-CoA  (cytosol)
   Genes: 1410

superpathway of fucose and rhamnose degradation
1. RXN0-5306 (rxn26307_c0), EC 5.1.3.-, 5.1.3.32
   alpha-L-Rhamnose <=> beta-L-Rhamnose  (cytosol)
   Genes: 3202

thiamine diphosphate biosynthesis I (E. coli)
1. thiamin phosphate synthase (rxn23043_c0), EC 2.5.1.3
   2 H+ + 4-Amino-2-methyl-5-diphosphomethylpyrimidine + (2R,5Z)-4-methyl-5-[2-(phosphonatooxy)ethylidene]-2,5-dihydro-1,3-thiazole-2-carboxylate => CO2 + PPi + Thiamine phosphate  (cytosol)
   Genes: 91

thiazole biosynthesis II (aerobic bacteria)
1. ATP:[ThiS] adenylyltransferase (rxn25839_c0), EC 2.7.7.73, 2.7.7.M15
   PPi + Adenylated-ThiS-Proteins => ATP + C-terminal Gly-Gly residue  (cytosol)
   Genes: 90
2. thiazole synthase (rxn27289_c0), EC 2.8.1.10
   2 H2O + H+ + (2R,5Z)-4-methyl-5-[2-(phosphonatooxy)ethylidene]-2,5-dihydro-1,3-thiazole-2-carboxylate + C-terminal Gly-Gly residue => 1-deoxy-D-xylulose5-phosphate + Iminoglycine + C-terminal Gly-NH-CH(2)-C(O)SH residue  (cytosol)
   Genes: 88

bis(guanylyl molybdenum cofactor) biosynthesis
1. rxn41683_c0
   H+ + Molybdopterin + Mo-molybdopterin <=> H2O + bis(molybdenum cofactor)  (cytosol)
   Genes: 1642
2. rxn44539_c0, EC 2.7.7.77
   2 GTP + bis(molybdenum cofactor) <=> 2 PPi + bis(guanylyl molybdopterin) cofactor  (cytosol)
   Genes: 1642

cytidylyl molybdenum cofactor biosynthesis
1. molybdenum cofactor cytidylyltransferase (rxn26361_c0), EC 2.7.7.76
   CTP + Mo-molybdopterin <=> PPi + MCD  (cytosol)
   Genes: 2149

prenylated FMNH2 biosynthesis
1. rxn46694_c0, EC 2.5.1.129
   FMNH2 + DMAP <=> Phosphate + 3,3,4,5-tetramethyl-7-[(2S,3S,4R)-2,3,4-trihydroxy-5-(phosphonatooxy)pentyl]-2,3-dihydro-1H,7H-naphtho[1,8-fg]pteridine-9,11(8H,10H)-dione  (cytosol)
   Genes: 160

biotin biosynthesis II
1. L-lysine:8-amino-7-oxononanoate aminotransferase (rxn40439_c0), EC 2.6.1.105
   L-Lysine + 8-Amino-7-oxononanoate <=> 7-8-Diaminononanoate + Allysine  (cytosol)
   Genes: 1334

thiazole biosynthesis I (facultative anaerobic bacteria)
1. rxn42709_c0, EC 4.1.99.19
   NADPH + S-Adenosyl-L-methionine + L-Tyrosine <=> NADP + L-Methionine + p-Cresol + 5'-Deoxyadenosine + Iminoglycine  (cytosol)
   Genes: 87

guanylyl molybdenum cofactor biosynthesis
1. MobA (rxn26021_c0), EC 2.7.7.77
   GTP + Mo-molybdopterin <=> PPi + MGD  (cytosol)
   Genes: 1642

pyruvate fermentation to acetate and lactate I
1. pyruvate:NAD+ 2-oxidoreductase (CoA-acetylating) (rxn00154_c0), EC 1.2.1.-, 1.2.1.M10, 1.2.4.1
   NAD + CoA + Pyruvate => NADH + CO2 + Acetyl-CoA  (cytosol)
   Genes: 2898 or 2899 or 2900

methylerythritol phosphate pathway I
1. rxn43581_c0, EC 1.17.7.3
   H2O + 1-Hydroxy-2-methyl-2-butenyl 4-diphosphate + Oxidized-flavodoxins <=> 2 H+ + 2-C-methyl-D-erythritol2-4-cyclodiphosphate + Reduced-flavodoxins  (cytosol)
   Genes: 2690

lipoate biosynthesis and incorporation III (Bacillus)
1. octanoyl:GcvH transferase (rxn23336_c0), EC 2.3.1.181
   Octanoyl-ACP + Gcv-H <=> H+ + ACP + N(6)-octanoyl-L-lysine residue  (cytosol)
   Genes: 1769

glycogen degradation I
1. maltodextrin phosphorylase (rxn26127_c0), EC 2.4.1.1
   Phosphate + Maltotetraose => Glucose-1-phosphate + Amylotriose  (cytosol)
   Genes: 1473

L-lysine degradation VII
1. RXN-8243 (rxn24718_c0)
   H2O2 + 2-Oxo-6-aminocaproate => H2O + CO2 + 5-Aminopentanoate  (cytosol)

Tropane, piperidine and pyridine alkaloid biosynthesis
1. L-Lysine:NAD+ 6-oxidoreductase (deaminating) (rxn00309_c0), EC 1.4.1.18
   H2O + NAD + L-Lysine <=> NADH + NH3 + H+ + Allysine  (cytosol)

L-histidine degradation II
1. N-formimidoyl-L-glutamate iminohydrolase (rxn19728_c0), EC 3.5.3.13
   H2O + N-Formimino-L-glutamate <=> NH3 + N-formyl-L-glutamate  (cytosol)
2. beta-citryl-L-glutamate hydrolase (rxn20235_c0), EC 3.5.1.68
   H2O + N-formyl-L-glutamate <=> L-Glutamate + Formate  (cytosol)

Toluene degradation
1. Benzaldehyde:NAD+ oxidoreductase (rxn01032_c0), EC 1.2.1.28, 1.2.1.29
   H2O + NAD + Benzaldehyde <=> NADH + 2 H+ + Benzoate  (cytosol)

pyrimidine deoxyribonucleosides degradation
1. thymidine-orthophosphate deoxyribosyltransferase (rxn27328_c0), EC 2.4.2.4
   Phosphate + Thymidine <=> Thymine + deoxyribose 1-phosphate  (cytosol)

catechol degradation to beta-ketoadipate
1. 5-oxo-2,5-dihydrofuran-2-acetate delta3-delat2-isomerase (rxn02971_c0), EC 5.3.3.4
   Muconolactone <=> 3-oxoadipate-enol-lactone  (cytosol)
2. 2,5-Dihydro-5-oxofuran-2-acetate lyase (decyclizing) (rxn02782_c0), EC 5.5.1.1
   Muconolactone <=> H+ + cis,cis-Muconate  (cytosol)

superpathway of L-arginine, putrescine, and 4-aminobutanoate degradation
1. gamma glutamyl putrescine oxidase (rxn08603_c0)
   H2O + O2 + gamma-glutamyl-putrescine <=> NH3 + H2O2 + gamma-glutamyl-gamma-butyraldehyde  (cytosol)

alginate degradation
1. 2-Dehydro-3-deoxy-D-gluconate:NADP+ 6-oxidoreductase (rxn01125_c0), EC 1.1.1.126
   NADP + 2-keto-3-deoxygluconate <=> NADPH + H+ + (4S,5S)-4,5-Dihydroxy-2,6-dioxohexanoate  (cytosol)

pyruvate fermentation to propanoate I
1. Propanoyl-CoA: succinate CoA-transferase (rxn09174_c0), EC 2.8.3.-
   Succinate + Propionyl-CoA <=> Succinyl-CoA + Propionate  (cytosol)

superpathway of pentose and pentitol degradation
1. xylono-1,4-lactonase (rxn27447_c0), EC 3.1.1.68
   H2O + D-Xylono-1,4-lactone <=> H+ + (2R,3S,4R)-2,3,4,5-tetrahydroxypentanoate  (cytosol)

mixed acid fermentation
1. phosphate:oxaloacetate carboxy-lyase (phosphorylating) (rxn20508_c0), EC 4.1.1.31
   Phosphate + Oxaloacetate => Phosphoenolpyruvate + H2CO3  (cytosol)